Cobalamin transport and metabolism - Cutibacterium acnes subsp. defendens ATCC 11828
KEGG pathway pad04980
Organism: Cutibacterium acnes subsp. defendens ATCC 11828 (Prokaryotes > Bacteria > Actinomycetota > Cutibacterium)
The steps and any description are KEGG's general ones. This genome's genes are matched to them by orthology.
Only part of this genome's gene assignments is listed here.
Class: Organismal Systems > Digestive system

[Interactions and regulation (reference wiring, genes placed by orthology)]
TIIST44_08430 [MMAB] activates Cob(II)alamin by binding.
Cobamide coenzyme activates TIIST44_11475 [MUT]/TIIST44_11480 [MUT].

[Genes]
TIIST44_08430: ATP:cob(I)alamin adenosyltransferase [K00798; EC 2.5.1.17]
TIIST44_11475: methylmalonyl-CoA mutase [K01847; EC 5.4.99.2]
TIIST44_11480: methylmalonyl-CoA mutase, small subunit [K01847; EC 5.4.99.2]
